One subsystem of BL7 (wtscott31/megasphaera-mjr8396c-gem), a genome-scale metabolic model of an organism or community that the file does not name: 60 reactions and 4 genes.

reaction | equation | compartment | EC | gene rule | PMID
Succinyl-CoA:acetyl-CoA C-acyltransferase | CoA + 3-Oxoadipyl-CoA => Acetyl-CoA + Succinyl-CoA | cytosol | 2.3.1.16, 2.3.1.9 | APHX01000022_1_45 or APHX01000022_1_46 | -
acetyl-CoA:propanoyl-CoA 2-C-acetyltransferase | Acetyl-CoA + Propionyl-CoA <=> CoA + 2-Methylacetoacetyl-CoA | cytosol | 2.3.1.16, 2.3.1.9 | APHX01000022_1_45 or APHX01000022_1_46 | -
butanoyl-CoA:acetyl-CoA C-butanoyltransferase | Acetyl-CoA + Butyryl-CoA <=> CoA + 3-Oxohexanoyl-CoA | cytosol | 2.3.1.16, 2.3.1.9 | APHX01000022_1_45 or APHX01000022_1_46 | -
(S)-Hydroxyhexanoyl-CoA:NAD+ oxidoreductase | NAD + (S)-Hydroxyhexanoyl-CoA <=> H+ + NADH + 3-Oxohexanoyl-CoA | cytosol | 1.1.1.35 | APHX01000071_1_32 | -
Octanoyl-CoA:acetyl-CoA C-acyltransferase | Acetyl-CoA + Octanoyl-CoA <=> CoA + 3-Oxodecanoyl-CoA | cytosol | 2.3.1.16, 2.3.1.9 | APHX01000022_1_45 or APHX01000022_1_46 | -
(S)-Hydroxydecanoyl-CoA:NAD+ oxidoreductase | NAD + (S)-Hydroxydecanoyl-CoA <=> H+ + NADH + 3-Oxodecanoyl-CoA | cytosol | 1.1.1.35 | APHX01000071_1_32 | -
myristoyl-CoA:acetylCoA C-myristoyltransferase | Acetyl-CoA + Myristoyl-CoA <=> CoA + 3-Oxopalmitoyl-CoA | cytosol | 2.3.1.16, 2.3.1.9 | APHX01000022_1_45 or APHX01000022_1_46 | -
(S)-3-Hydroxyhexadecanoyl-CoA:NAD+ oxidoreductase | NAD + (S)-3-Hydroxyhexadecanoyl-CoA <=> H+ + NADH + 3-Oxopalmitoyl-CoA | cytosol | 1.1.1.35 | APHX01000071_1_32 | -
Decanoyl-CoA:acetyl-CoA C-acyltransferase | Acetyl-CoA + Decanoyl-CoA <=> CoA + 3-Oxododecanoyl-CoA | cytosol | 2.3.1.16, 2.3.1.9 | APHX01000022_1_45 or APHX01000022_1_46 | -
(S)-3-Hydroxydodecanoyl-CoA:NAD+ oxidoreductase | NAD + (S)-3-Hydroxydodecanoyl-CoA <=> H+ + NADH + 3-Oxododecanoyl-CoA | cytosol | 1.1.1.35 | APHX01000071_1_32 | -
Hexanoyl-CoA:acetyl-CoA C-acyltransferase | Acetyl-CoA + Hexanoyl-CoA <=> CoA + 3-Oxooctanoyl-CoA | cytosol | 2.3.1.16, 2.3.1.9 | APHX01000022_1_45 or APHX01000022_1_46 | -
(S)-Hydroxyoctanoyl-CoA:NAD+ oxidoreductase | NAD + (S)-Hydroxyoctanoyl-CoA <=> H+ + NADH + 3-Oxooctanoyl-CoA | cytosol | 1.1.1.35 | APHX01000071_1_32 | -
rxn03796 | CoA + Benzoyl acetyl-CoA <=> H+ + Acetyl-CoA + Benzoyl-CoA | cytosol | 2.3.1.16, 2.3.1.9 | APHX01000022_1_45 or APHX01000022_1_46 | -
Acyl-CoA:acetyl-CoA C-acyltransferase | Acetyl-CoA + Acyl-CoA <=> CoA + 3-Oxoacyl-CoA | cytosol | 2.3.1.16, 2.3.1.9 | APHX01000022_1_45 or APHX01000022_1_46 | -
(3S)-3-Hydroxyacyl-CoA:NAD+ oxidoreductase | NAD + (S)-3-Hydroxyacyl-CoA <=> H+ + NADH + 3-Oxoacyl-CoA | cytosol | 1.1.1.35 | APHX01000071_1_32 | -
Lauroyl-CoA:acetyl-CoA C-acyltransferase | Acetyl-CoA + Lauroyl-CoA <=> CoA + 3-Oxotetradecanoyl-CoA | cytosol | 2.3.1.16, 2.3.1.9 | APHX01000022_1_45 or APHX01000022_1_46 | -
(S)-3-Hydroxytetradecanoyl-CoA:NAD+ oxidoreductase | H+ + NADH + 3-Oxotetradecanoyl-CoA => NAD + (S)-3-Hydroxytetradecanoyl-CoA | cytosol | 1.1.1.35 | APHX01000071_1_32 | -
(S)-3-Hydroxytetradecanoyl-CoA hydro-lyase | (S)-3-Hydroxytetradecanoyl-CoA <=> H2O + (2E)-Tetradecenoyl-CoA | cytosol | 4.2.1.74 | APHX01000071_1_31 | -
rxn07681 | Acetyl-CoA + OPC6-CoA <=> CoA + 3-Oxo-OPC8-CoA | cytosol | 2.3.1.16, 2.3.1.9 | APHX01000022_1_45 or APHX01000022_1_46 | -
rxn07680 | NAD + 3-Hydroxy-OPC8-CoA <=> H+ + NADH + 3-Oxo-OPC8-CoA | cytosol | 1.1.1.35 | APHX01000071_1_32 | -
rxn07685 | Acetyl-CoA + OPC4-CoA <=> CoA + 3-Oxo-OPC6-CoA | cytosol | 2.3.1.16, 2.3.1.9 | APHX01000022_1_45 or APHX01000022_1_46 | -
rxn07684 | NAD + 3-Hydroxy-OPC6-CoA <=> H+ + NADH + 3-Oxo-OPC6-CoA | cytosol | 1.1.1.35 | APHX01000071_1_32 | -
rxn07689 | Acetyl-CoA + (+)-7-Isojasmonic acid CoA <=> CoA + 3-Oxo-OPC4-CoA | cytosol | 2.3.1.16, 2.3.1.9 | APHX01000022_1_45 or APHX01000022_1_46 | -
rxn07688 | NAD + 3-Hydroxy-OPC4-CoA <=> H+ + NADH + 3-Oxo-OPC4-CoA | cytosol | 1.1.1.35 | APHX01000071_1_32 | -
rxn07727 | Acetyl-CoA + (4Z,7Z,10Z,13Z,16Z,19Z)-Docosahexaenoyl-CoA <=> CoA + (6Z,9Z,12Z,15Z,18Z,21Z)-3-Oxotetracosahexa-6,9,12,15,18,21-enoyl-CoA | cytosol | 2.3.1.16, 2.3.1.9 | APHX01000022_1_45 or APHX01000022_1_46 | -
rxn07743 | Acetyl-CoA + (4Z,7Z,10Z,13Z,16Z)-Docosapentaenoyl-CoA <=> CoA + (6Z,9Z,12Z,15Z,18Z)-3-Oxotetracosapenta-6,9,12,15,18-enoyl-CoA | cytosol | 2.3.1.16, 2.3.1.9 | APHX01000022_1_45 or APHX01000022_1_46 | -
7-methyl-3-oxo-6-octenoyl-CoA:acetyl-CoA C-acyltransferase | CoA + 7-Methyl-3-oxo-6-octenoyl-CoA <=> Acetyl-CoA + 5-Methylhex-4-enoyl-CoA | cytosol | 2.3.1.16, 2.3.1.9 | APHX01000022_1_45 or APHX01000022_1_46 | -
3-methylcrotonyl-CoA:acetyl-CoA C-acyltransferase | CoA + 5-Methyl-3-oxo-4-hexenoyl-CoA <=> H+ + Acetyl-CoA + Dimethylacryloyl-CoA | cytosol | 2.3.1.16, 2.3.1.9 | APHX01000022_1_45 or APHX01000022_1_46 | -
3-Hydroxyisopentyl-CoA hydro-lyase | 3-Hydroxyisovaleryl-CoA <=> H2O + H+ + Dimethylacryloyl-CoA | cytosol | 4.2.1.17 | APHX01000071_1_31 | -
(S)-3-Hydroxybutanoyl-CoA:NAD+ oxidoreductase | NAD + (S)-3-Hydroxybutyryl-CoA <=> H+ + NADH + Acetoacetyl-CoA | cytosol | 1.1.1.35 | APHX01000071_1_32 | -
3-Hydroxypropionyl-CoA hydro-lyase | 3-Hydroxypropanoyl-CoA <=> H2O + Acrylyl-CoA | cytosol | 4.2.1.116 | APHX01000071_1_31 | -
(S)-3-Hydroxydodecanoyl-CoA hydro-lyase | (S)-3-Hydroxydodecanoyl-CoA <=> H2O + (2E)-Dodecenoyl-CoA | cytosol | 4.2.1.74 | APHX01000071_1_31 | -
(2S,3S)-3-Hydroxy-2-methylbutanoyl-CoA hydro-liase | 2-methyl-3-hydroxy-butyryl-CoA <=> H2O + Tiglyl-CoA | cytosol | 4.2.1.150 | APHX01000071_1_31 | -
Enoyl-CoA-hydratase-1 | H2O + H+ + Tiglyl-CoA <=> 3-Hydroxy-2-methyl-butyryl-CoA | cytosol | 4.2.1.17 | APHX01000071_1_31 | -
(S)-3-Hydroxyisobutyryl-CoA hydro-lyase | H2O + Methacrylyl-CoA <=> (S)-3-Hydroxyisobutyryl-CoA | cytosol | 4.2.1.150 | APHX01000071_1_31 | -
(S)-3-Hydroxyhexadecanoyl-CoA hydro-lyase | (S)-3-Hydroxyhexadecanoyl-CoA <=> H2O + (2E)-Hexadecenoyl-CoA | cytosol | 4.2.1.74 | APHX01000071_1_31 | -
(S)-Hydroxydecanoyl-CoA hydro-lyase | (S)-Hydroxydecanoyl-CoA <=> H2O + (2E)-Decenoyl-CoA | cytosol | 4.2.1.74 | APHX01000071_1_31 | -
(S)-Hydroxyoctanoyl-CoA hydro-lyase | (S)-Hydroxyoctanoyl-CoA <=> H2O + (2E)-Octenoyl-CoA | cytosol | 4.2.1.74 | APHX01000071_1_31 | -
(S)-Hydroxyhexanoyl-CoA hydro-lyase | (S)-Hydroxyhexanoyl-CoA <=> H2O + (2E)-Hexenoyl-CoA | cytosol | 4.2.1.74 | APHX01000071_1_31 | -
3alpha,7alpha,24-trihydroxy-5beta-cholestanoyl-CoA:NAD+ oxidoreductase | NAD + 3alpha,7alpha,24-Trihydroxy-5beta-cholestanoyl-CoA <=> H+ + NADH + 3alpha,7alpha-Dihydroxy-5beta-24-oxocholestanoyl-CoA | cytosol | 1.1.1.35 | APHX01000071_1_32 | -
acetyl-CoA C-acyltransferase, putative / 3-ketoacyl-CoA thiolase, putative | CoA + 3alpha,7alpha-Dihydroxy-5beta-24-oxocholestanoyl-CoA => Propionyl-CoA + Chenodeoxyglycocholoyl-CoA | cytosol | 2.3.1.16, 2.3.1.9 | APHX01000022_1_45 or APHX01000022_1_46 | -
3alpha,7alpha,12alpha,24-tetrahydroxy-5beta-cholestanoyl-CoA:NAD+ oxidoreductase | NAD + 3alpha,7alpha,12alpha,24-Tetrahydroxy-5beta-cholestanoyl-CoA <=> H+ + NADH + 3alpha,7alpha,12alpha-Trihydroxy-5beta-24-oxocholestanoyl-CoA | cytosol | 1.1.1.35 | APHX01000071_1_32 | -
3alpha,7alpha,12alpha,24-tetrahydroxy-5beta-cholestanoyl-CoA:NAD+ oxidoreductase | NAD + (24R,25R)-3alpha,7alpha,12alpha,24-Tetrahydroxy-5beta-cholestan-26- oyl-CoA <=> H+ + NADH + 3alpha,7alpha,12alpha-Trihydroxy-5beta-24-oxocholestanoyl-CoA | cytosol | 1.1.1.35 | APHX01000071_1_32 | -
(3S)-3-Hydroxyacyl-CoA:NAD+ oxidoreductase | NAD + (Hydroxymethylphenyl)succinyl-CoA <=> H+ + NADH + Benzoylsuccinyl-CoA | cytosol | 1.1.1.35 | APHX01000071_1_32 | -
cis-2-Methyl-5-isopropylhexa-2,5-dienoyl-CoA hydro-lyase | H2O + cis-2-Methyl-5-isopropylhexa-2,5-dienoyl-CoA <=> 3-Hydroxy-2,6-dimethyl-5-methylene-heptanoyl-CoA | cytosol | 4.2.1.17 | APHX01000071_1_31 | -
trans-2-Methyl-5-isopropylhexa-2,5-dienoyl-CoA hydro-lyase | H2O + trans-2-Methyl-5-isopropylhexa-2,5-dienoyl-CoA <=> 3-Hydroxy-2,6-dimethyl-5-methylene-heptanoyl-CoA | cytosol | 4.2.1.17 | APHX01000071_1_31 | -
(S)-3-hydroxyacyl-CoA:NAD+ oxidoreductase | H+ + NADH + 3-Oxoadipyl-CoA => NAD + (3S)-3-Hydroxyadipyl-CoA | cytosol | 1.1.1.35 | APHX01000071_1_32 | -
(3S)-3-hydroxyacyl-CoA hydro-lyase | H2O + 5-Carboxy-2-pentenoyl-CoA <=> H+ + (3S)-3-Hydroxyadipyl-CoA | cytosol | 4.2.1.17 | APHX01000071_1_31 | -
(3S)-3-Hydroxyacyl-CoA hydro-lyase | (S)-3-Hydroxyacyl-CoA <=> H2O + trans-2-Enoyl-CoA | cytosol | 4.2.1.74 | APHX01000071_1_31 | -
(3R)-3-Hydroxyacyl-CoA hydro-lyase | (R)-3-Hydroxyacyl-CoA <=> H2O + cis-2,3-Dehydroacyl-CoA | cytosol | 4.2.1.17 | APHX01000071_1_31 | -
rxn07679 | 3-Hydroxy-OPC8-CoA <=> H2O + trans-2-Enoyl-OPC8-CoA | cytosol | 4.2.1.74 | APHX01000071_1_31 | -
rxn07683 | 3-Hydroxy-OPC6-CoA <=> H2O + trans-2-Enoyl-OPC6-CoA | cytosol | 4.2.1.74 | APHX01000071_1_31 | -
rxn07687 | 3-Hydroxy-OPC4-CoA <=> H2O + trans-2-Enoyl-OPC4-CoA | cytosol | 4.2.1.74 | APHX01000071_1_31 | -
3-hydroxy-5-methylhex-4-enoyl-CoA hydro-lyase | H2O + (2E)-5-Methylhexa-2,4-dienoyl-CoA <=> 3-Hydroxy-5-methylhex-4-enoyl-CoA | cytosol | 4.2.1.17 | APHX01000071_1_31 | -
3-hydroxy-5-methylhex-4-enoyl-CoA:NAD+ oxidoreductase | NAD + 3-Hydroxy-5-methylhex-4-enoyl-CoA <=> H+ + NADH + 5-Methyl-3-oxo-4-hexenoyl-CoA | cytosol | 1.1.1.35 | APHX01000071_1_32 | -
3-hydroxyacyl-CoA dehydratase (3-hydroxyoctadecanoyl-CoA) | (S)-3-Hydroxyoctadecanoyl-CoA <=> H2O + (2E)-Octadecenoyl-CoA | cytosol | 4.2.1.17 | APHX01000071_1_31 | -
3-hydroxyacyl-CoA dehydrogenase (3-oxooctadecanoyl-CoA) | NAD + (S)-3-Hydroxyoctadecanoyl-CoA => H+ + NADH + 3-Oxostearoyl-CoA | cytosol | 1.1.1.35 | APHX01000071_1_32 | -
3-ketoacyl-CoA thiolase | CoA + 3-Oxostearoyl-CoA => H+ + Acetyl-CoA + Palmitoyl-CoA | cytosol | 2.3.1.16, 2.3.1.9 | APHX01000022_1_45 or APHX01000022_1_46 | -
Enoyl-CoA hydratase | H2O + H+ + Methacrylyl-CoA <=> 3-Hydroxyisobutyryl-CoA | cytosol | 4.2.1.17 | APHX01000071_1_31 | -
3-Hydroxy-2-methylpropanoate:NAD+ oxidoreductase | NAD + (2R)-3-hydroxy-2-methylpropanoate <=> H+ + NADH + (2S)-2-methyl-3-oxopropanoate | cytosol | 1.1.1.35 | APHX01000071_1_32 | -

Subsystem: fatty acid beta-oxidation I